One subsystem of FNEF8-bin_29_2 (celawson87/reverseEcology), a genome-scale metabolic model of an organism or community that the file does not name: 7 reactions and 17 genes.
The model file names no subsystems; reactions are grouped by the subsystem or pathway that their identifiers have in BiGG, VMH, KEGG or MetaCyc, so a group may be only a fragment of its pathway.

1. 3 Oxopropanoate NAD oxidoreductase decarboxylating CoA acetylating, EC 1.2.1.18, 1.2.1.27
   NAD + CoA + 3-Oxopropanoate <=> NADH + CO2 + Acetyl-CoA  (cytosol)
   Genes: FNEF8-bin_29_2_CDS_3522

2. L-Alanine:3-oxopropanoate aminotransferase, EC 2.6.1.18
   L-Alanine + 3-Oxopropanoate <=> Pyruvate + beta-Alanine  (cytosol)
   Genes: FNEF8-bin_29_2_CDS_4468

3. 3 aminopropanal NAD oxidoreductase, EC 1.2.1.-, 1.2.1.19, 1.2.1.3
   NADH + 2 H+ + beta-Alanine <=> H2O + NAD + 3-Aminopropanal  (cytosol)
   Genes: FNEF8-bin_29_2_CDS_3452 or FNEF8-bin_29_2_CDS_4106 or FNEF8-bin_29_2_CDS_4113 or FNEF8-bin_29_2_CDS_4422 or FNEF8-bin_29_2_CDS_4118 or FNEF8-bin_29_2_CDS_4423 or FNEF8-bin_29_2_CDS_4148 or FNEF8-bin_29_2_CDS_4380

4. Pantoate beta alanine ligase AMP forming, EC 6.3.2.1
   ATP + beta-Alanine + Pantoate => PPi + AMP + 2 H+ + PAN  (cytosol)
   Genes: FNEF8-bin_29_2_CDS_2860

5. 3-Hydroxypropionyl-CoA hydro-lyase, EC 4.2.1.116, 4.2.1.17
   3-Hydroxypropanoyl-CoA <=> H2O + Acrylyl-CoA  (cytosol)
   Genes: FNEF8-bin_29_2_CDS_4257 or FNEF8-bin_29_2_CDS_4507 or FNEF8-bin_29_2_CDS_4080

6. beta alanyl CoA ammonia lyase acryloyl CoA forming, EC 4.3.1.6
   beta-Alanyl-CoA <=> NH3 + Acrylyl-CoA  (cytosol)
   Genes: FNEF8-bin_29_2_CDS_3632

7. L aspartate 1 carboxy lyase beta alanine forming, EC 4.1.1.11, 4.1.1.15
   L-Aspartate + H+ => CO2 + beta-Alanine  (cytosol)
   Genes: FNEF8-bin_29_2_CDS_3450 or FNEF8-bin_29_2_CDS_4353

Genes: FNEF8-bin_29_2_CDS_3522, FNEF8-bin_29_2_CDS_4468, FNEF8-bin_29_2_CDS_4257, FNEF8-bin_29_2_CDS_4507, FNEF8-bin_29_2_CDS_4080, FNEF8-bin_29_2_CDS_3632, FNEF8-bin_29_2_CDS_3450, FNEF8-bin_29_2_CDS_4353, FNEF8-bin_29_2_CDS_3452, FNEF8-bin_29_2_CDS_4106, FNEF8-bin_29_2_CDS_4113, FNEF8-bin_29_2_CDS_4422, FNEF8-bin_29_2_CDS_4118, FNEF8-bin_29_2_CDS_4423, FNEF8-bin_29_2_CDS_4148, FNEF8-bin_29_2_CDS_4380, FNEF8-bin_29_2_CDS_2860

Subsystem: beta-Alanine metabolism